A KEGG organism pathway
Organism: Wolbachia endosymbiont of Folsomia candida (Prokaryotes > Bacteria > Alphaproteobacteria > Wolbachia)
The steps and any description are KEGG's general ones. This genome's genes are matched to them by orthology.

Reactions:
- Phenol => 4-Hydroxybenzoate. 4-Hydroxybenzoate <=> Phenol + CO2 (R01238, EC 4.1.1.61). Catalysed by flavin prenyltransferase: ASM33_02960.

Name of this pathway: Degradation of aromatic compounds - Wolbachia endosymbiont of Folsomia candida
KEGG pathway weo01220
Class: Pathway map

Microorganisms are known to be capable of degrading diverse chemical substances including man-made chemicals in the environment that are mostly aromatic compounds. This diagram illustrates combination patterns of reaction modules for biodegradation of aromatic compounds, consisting of three main types of ring dihydroxylation modules, followed by meta- or ortho-cleavage modules, together with an optional preprocessing module for converting methyl group to carboxyl group on the aromatic ring.
